Pathway: Fatty acid metabolism - Actinomyces respiraculi
KEGG pathway arep01212
Organism: Actinomyces respiraculi (Prokaryotes > Bacteria > Actinomycetota > Actinomyces)
Genes are placed on KEGG's reference pathway by orthology. The organism may not use every step.
Class: Pathway map

Fatty acid biosynthesis, elongation (module M00083, complete in this genome):
1. Acetyl-[acyl-carrier protein] + Malonyl-[acyl-carrier protein] => Acetoacetyl-[acp]. Acetyl-[acyl-carrier protein] + Malonyl-[acyl-carrier protein] <=> Acetoacetyl-[acp] + CO2 + Acyl-carrier protein (R04355, EC 2.3.1.179, 2.3.1.-). Catalysed by 3-oxoacyl-[acyl-carrier-protein] synthase II: ID810_05575; fatty acid synthase, bacteria type: ID810_06125.
2. Acetoacetyl-[acp] => (3R)-3-Hydroxybutanoyl-[acyl-carrier protein]. (3R)-3-Hydroxybutanoyl-[acyl-carrier protein] + NADP+ <=> Acetoacetyl-[acp] + NADPH + H+ (R04533, EC 1.1.1.100, 2.3.1.-). Catalysed by 3-oxoacyl-[acyl-carrier protein] reductase: ID810_03160, ID810_07045; fatty acid synthase, bacteria type: ID810_06125.
3. (3R)-3-Hydroxybutanoyl-[acyl-carrier protein] => But-2-enoyl-[acyl-carrier protein]. (3R)-3-Hydroxybutanoyl-[acyl-carrier protein] <=> But-2-enoyl-[acyl-carrier protein] + H2O (R04428, EC 2.3.1.-). Catalysed by fatty acid synthase, bacteria type: ID810_06125.
4. But-2-enoyl-[acyl-carrier protein] => Butyryl-[acp]. Butyryl-[acp] + NAD+ <=> But-2-enoyl-[acyl-carrier protein] + NADH + H+ (R04429, EC 2.3.1.-). Catalysed by fatty acid synthase, bacteria type: ID810_06125.
5. Butyryl-[acp] + Malonyl-[acyl-carrier protein] => 3-Oxohexanoyl-[acp]. Butyryl-[acp] + Malonyl-[acyl-carrier protein] <=> 3-Oxohexanoyl-[acp] + CO2 + Acyl-carrier protein (R04952, EC 2.3.1.179, 2.3.1.-). Catalysed by 3-oxoacyl-[acyl-carrier-protein] synthase II: ID810_05575; fatty acid synthase, bacteria type: ID810_06125.
6. 3-Oxohexanoyl-[acp] => (3R)-3-Hydroxyhexanoyl-[acyl-carrier protein]. (3R)-3-Hydroxyhexanoyl-[acyl-carrier protein] + NADP+ <=> 3-Oxohexanoyl-[acp] + NADPH + H+ (R04953, EC 1.1.1.100, 2.3.1.-). Catalysed by 3-oxoacyl-[acyl-carrier protein] reductase: ID810_03160, ID810_07045; fatty acid synthase, bacteria type: ID810_06125.
7. (3R)-3-Hydroxyhexanoyl-[acyl-carrier protein] => trans-Hex-2-enoyl-[acp]. (3R)-3-Hydroxyhexanoyl-[acyl-carrier protein] <=> trans-Hex-2-enoyl-[acp] + H2O (R04954, EC 2.3.1.-). Catalysed by fatty acid synthase, bacteria type: ID810_06125.
8. trans-Hex-2-enoyl-[acp] => Hexanoyl-[acp]. Hexanoyl-[acp] + NAD+ <=> trans-Hex-2-enoyl-[acp] + NADH + H+ (R04955, EC 2.3.1.-). Catalysed by fatty acid synthase, bacteria type: ID810_06125.
9. Hexanoyl-[acp] + Malonyl-[acyl-carrier protein] => 3-Oxooctanoyl-[acp]. Hexanoyl-[acp] + Malonyl-[acyl-carrier protein] <=> 3-Oxooctanoyl-[acp] + CO2 + Acyl-carrier protein (R04957, EC 2.3.1.179, 2.3.1.-). Catalysed by 3-oxoacyl-[acyl-carrier-protein] synthase II: ID810_05575; fatty acid synthase, bacteria type: ID810_06125.
10. 3-Oxooctanoyl-[acp] => (3R)-3-Hydroxyoctanoyl-[acyl-carrier protein]. (3R)-3-Hydroxyoctanoyl-[acyl-carrier protein] + NADP+ <=> 3-Oxooctanoyl-[acp] + NADPH + H+ (R04536, EC 1.1.1.100, 2.3.1.-). Catalysed by 3-oxoacyl-[acyl-carrier protein] reductase: ID810_03160, ID810_07045; fatty acid synthase, bacteria type: ID810_06125.
11. (3R)-3-Hydroxyoctanoyl-[acyl-carrier protein] => trans-Oct-2-enoyl-[acp]. (3R)-3-Hydroxyoctanoyl-[acyl-carrier protein] <=> trans-Oct-2-enoyl-[acp] + H2O (R04537, EC 2.3.1.-). Catalysed by fatty acid synthase, bacteria type: ID810_06125.
12. trans-Oct-2-enoyl-[acp] => Octanoyl-[acp]. Octanoyl-[acp] + NAD+ <=> trans-Oct-2-enoyl-[acp] + NADH + H+ (R04958, EC 2.3.1.-). Catalysed by fatty acid synthase, bacteria type: ID810_06125.
13. Octanoyl-[acp] + Malonyl-[acyl-carrier protein] => 3-Oxodecanoyl-[acp]. Octanoyl-[acp] + Malonyl-[acyl-carrier protein] <=> 3-Oxodecanoyl-[acp] + CO2 + Acyl-carrier protein (R04960, EC 2.3.1.179, 2.3.1.-). Catalysed by 3-oxoacyl-[acyl-carrier-protein] synthase II: ID810_05575; fatty acid synthase, bacteria type: ID810_06125.
14. 3-Oxodecanoyl-[acp] => (3R)-3-Hydroxydecanoyl-[acyl-carrier protein]. (3R)-3-Hydroxydecanoyl-[acyl-carrier protein] + NADP+ <=> 3-Oxodecanoyl-[acp] + NADPH (R04534, EC 1.1.1.100, 2.3.1.-). Catalysed by 3-oxoacyl-[acyl-carrier protein] reductase: ID810_03160, ID810_07045; fatty acid synthase, bacteria type: ID810_06125.
15. (3R)-3-Hydroxydecanoyl-[acyl-carrier protein] => trans-Dec-2-enoyl-[acp]. (3R)-3-Hydroxydecanoyl-[acyl-carrier protein] <=> trans-Dec-2-enoyl-[acp] + H2O (R04535, EC 2.3.1.-). Catalysed by fatty acid synthase, bacteria type: ID810_06125.
16. trans-Dec-2-enoyl-[acp] => Decanoyl-[acp]. Decanoyl-[acp] + NAD+ <=> trans-Dec-2-enoyl-[acp] + NADH + H+ (R04961, EC 2.3.1.-). Catalysed by fatty acid synthase, bacteria type: ID810_06125.
17. Decanoyl-[acp] + Malonyl-[acyl-carrier protein] => 3-Oxododecanoyl-[acp]. Decanoyl-[acp] + Malonyl-[acyl-carrier protein] <=> 3-Oxododecanoyl-[acp] + CO2 + Acyl-carrier protein (R04963, EC 2.3.1.179, 2.3.1.-). Catalysed by 3-oxoacyl-[acyl-carrier-protein] synthase II: ID810_05575; fatty acid synthase, bacteria type: ID810_06125.
18. 3-Oxododecanoyl-[acp] => (3R)-3-Hydroxydodecanoyl-[acyl-carrier protein]. (3R)-3-Hydroxydodecanoyl-[acyl-carrier protein] + NADP+ <=> 3-Oxododecanoyl-[acp] + NADPH + H+ (R04964, EC 1.1.1.100, 2.3.1.-). Catalysed by 3-oxoacyl-[acyl-carrier protein] reductase: ID810_03160, ID810_07045; fatty acid synthase, bacteria type: ID810_06125.
19. (3R)-3-Hydroxydodecanoyl-[acyl-carrier protein] => trans-Dodec-2-enoyl-[acp]. (3R)-3-Hydroxydodecanoyl-[acyl-carrier protein] <=> trans-Dodec-2-enoyl-[acp] + H2O (R04965, EC 2.3.1.-). Catalysed by fatty acid synthase, bacteria type: ID810_06125.
20. trans-Dodec-2-enoyl-[acp] => Dodecanoyl-[acyl-carrier protein]. Dodecanoyl-[acyl-carrier protein] + NAD+ <=> trans-Dodec-2-enoyl-[acp] + NADH + H+ (R04724, EC 2.3.1.-). Catalysed by fatty acid synthase, bacteria type: ID810_06125.
21. Dodecanoyl-[acyl-carrier protein] + Malonyl-[acyl-carrier protein] => 3-Oxotetradecanoyl-[acp]. Dodecanoyl-[acyl-carrier protein] + Malonyl-[acyl-carrier protein] <=> 3-Oxotetradecanoyl-[acp] + CO2 + Acyl-carrier protein (R04726, EC 2.3.1.179, 2.3.1.-). Catalysed by 3-oxoacyl-[acyl-carrier-protein] synthase II: ID810_05575; fatty acid synthase, bacteria type: ID810_06125.
22. 3-Oxotetradecanoyl-[acp] => (3R)-3-Hydroxytetradecanoyl-[acyl-carrier protein]. (3R)-3-Hydroxytetradecanoyl-[acyl-carrier protein] + NADP+ <=> 3-Oxotetradecanoyl-[acp] + NADPH + H+ (R04566, EC 1.1.1.100, 2.3.1.-). Catalysed by 3-oxoacyl-[acyl-carrier protein] reductase: ID810_03160, ID810_07045; fatty acid synthase, bacteria type: ID810_06125.
23. (3R)-3-Hydroxytetradecanoyl-[acyl-carrier protein] => trans-Tetradec-2-enoyl-[acp]. (3R)-3-Hydroxytetradecanoyl-[acyl-carrier protein] <=> trans-Tetradec-2-enoyl-[acp] + H2O (R04568, EC 2.3.1.-). Catalysed by fatty acid synthase, bacteria type: ID810_06125.
24. trans-Tetradec-2-enoyl-[acp] => Tetradecanoyl-[acp]. Tetradecanoyl-[acp] + NAD+ <=> trans-Tetradec-2-enoyl-[acp] + NADH + H+ (R04966, EC 2.3.1.-). Catalysed by fatty acid synthase, bacteria type: ID810_06125.
25. Tetradecanoyl-[acp] + Malonyl-[acyl-carrier protein] => 3-Oxohexadecanoyl-[acp]. Tetradecanoyl-[acp] + Malonyl-[acyl-carrier protein] <=> 3-Oxohexadecanoyl-[acp] + CO2 + Acyl-carrier protein (R04968, EC 2.3.1.179, 2.3.1.-). Catalysed by 3-oxoacyl-[acyl-carrier-protein] synthase II: ID810_05575; fatty acid synthase, bacteria type: ID810_06125.
26. 3-Oxohexadecanoyl-[acp] => (3R)-3-Hydroxypalmitoyl-[acyl-carrier protein]. (3R)-3-Hydroxypalmitoyl-[acyl-carrier protein] + NADP+ <=> 3-Oxohexadecanoyl-[acp] + NADPH + H+ (R04543, EC 1.1.1.100, 2.3.1.-). Catalysed by 3-oxoacyl-[acyl-carrier protein] reductase: ID810_03160, ID810_07045; fatty acid synthase, bacteria type: ID810_06125.
27. (3R)-3-Hydroxypalmitoyl-[acyl-carrier protein] => trans-Hexadec-2-enoyl-[acp]. (3R)-3-Hydroxypalmitoyl-[acyl-carrier protein] <=> trans-Hexadec-2-enoyl-[acp] + H2O (R04544, EC 2.3.1.-). Catalysed by fatty acid synthase, bacteria type: ID810_06125.
28. trans-Hexadec-2-enoyl-[acp] => Hexadecanoyl-[acp]. Hexadecanoyl-[acp] + NAD+ <=> trans-Hexadec-2-enoyl-[acp] + NADH + H+ (R04969, EC 2.3.1.-). Catalysed by fatty acid synthase, bacteria type: ID810_06125.

Fatty acid biosynthesis, initiation (module M00082, partly present):
1. Acetyl-CoA => Malonyl-CoA. ATP + Acetyl-CoA + HCO3- <=> ADP + Orthophosphate + Malonyl-CoA (R00742, EC 6.4.1.2). Catalysed by acetyl-CoA/propionyl-CoA/long-chain acyl-CoA carboxylase, biotin carboxylase, biotin carboxyl carrier protein: ID810_06115.
2. Malonyl-CoA => Malonyl-[acyl-carrier protein]. Malonyl-CoA + Acyl-carrier protein <=> CoA + Malonyl-[acyl-carrier protein] (R01626, EC 2.3.1.39, 2.3.1.-). Catalysed by [acyl-carrier-protein] S-malonyltransferase: ID810_05585; fatty acid synthase, bacteria type: ID810_06125.
3. From the substrate of step 1: Acetyl-CoA => Acetyl-[acyl-carrier protein]. Acetyl-CoA + Acyl-carrier protein <=> CoA + Acetyl-[acyl-carrier protein] (R01624, EC 2.3.1.-). Catalysed by fatty acid synthase, bacteria type: ID810_06125.
4. Acetyl-[acyl-carrier protein] + Malonyl-[acyl-carrier protein] => Acetoacetyl-[acp]. Reaction R04355 (ID810_05575, ID810_06125), as in step 1 of module M00083.

Further reactions:
3-Oxohexanoyl-CoA <=> Butanoyl-CoA + Acetyl-CoA. Acetyl-CoA + Butanoyl-CoA <=> CoA + 3-Oxohexanoyl-CoA (R01177, EC 2.3.1.9). Catalysed by acetyl-CoA C-acetyltransferase: ID810_04810.
Acetoacetyl-CoA <=> Acetyl-CoA. 2 Acetyl-CoA <=> CoA + Acetoacetyl-CoA (R00238, EC 2.3.1.9). Catalysed by acetyl-CoA C-acetyltransferase: ID810_04810.
Hexadecanoic acid => Palmitoyl-CoA. ATP + Hexadecanoic acid + CoA <=> AMP + Palmitoyl-CoA + Diphosphate (R01280, EC 6.2.1.3). Catalysed by long-chain-fatty-acid---CoA ligase: ID810_04415, ID810_04420, ID810_04965, ID810_04970.
Hexadecanoyl-[acp] => 3-Oxostearoyl-[acp]. Hexadecanoyl-[acp] + Malonyl-[acyl-carrier protein] <=> 3-Oxostearoyl-[acp] + Acyl-carrier protein + CO2 (R07762, EC 2.3.1.179, 2.3.1.-). Catalysed by 3-oxoacyl-[acyl-carrier-protein] synthase II: ID810_05575; fatty acid synthase, bacteria type: ID810_06125.
3-Oxostearoyl-[acp] => (3R)-3-Hydroxyoctadecanoyl-[acyl-carrier protein]. 3-Oxostearoyl-[acp] + NADPH + H+ <=> (3R)-3-Hydroxyoctadecanoyl-[acyl-carrier protein] + NADP+ (R07763, EC 1.1.1.100, 2.3.1.-). Catalysed by 3-oxoacyl-[acyl-carrier protein] reductase: ID810_03160, ID810_07045; fatty acid synthase, bacteria type: ID810_06125.
(3R)-3-Hydroxyoctadecanoyl-[acyl-carrier protein] => (2E)-Octadecenoyl-[acp]. (3R)-3-Hydroxyoctadecanoyl-[acyl-carrier protein] <=> (2E)-Octadecenoyl-[acp] + H2O (R07764, EC 2.3.1.-). Catalysed by fatty acid synthase, bacteria type: ID810_06125.
(2E)-Octadecenoyl-[acp] => Octadecanoyl-[acyl-carrier protein]. (2E)-Octadecenoyl-[acp] + NADH + H+ <=> Octadecanoyl-[acyl-carrier protein] + NAD+ (R07765, EC 2.3.1.-). Catalysed by fatty acid synthase, bacteria type: ID810_06125.
Hexadecanoyl-[acp] => Palmitoyl-CoA. Hexadecanoyl-[acp] + CoA <=> Palmitoyl-CoA + Acyl-carrier protein (R10700, EC 2.3.1.-). Catalysed by fatty acid synthase, bacteria type: ID810_06125.

Modules complete in this genome:
beta-Oxidation, acyl-CoA synthesis (M00086)
Fatty acid biosynthesis, elongation (M00083)
